Pathway: Homologous recombination - Synechococcus sp. JA-3-3Ab
KEGG pathway cya03440
Organism: Synechococcus sp. JA-3-3Ab (Prokaryotes > Bacteria > Cyanobacteriota > Synechococcus)
The steps and any description are KEGG's general ones. This genome's genes are matched to them by orthology.
Class: Genetic Information Processing > Replication and repair

Homologous recombination (HR) is essential for the accurate repair of DNA double-strand breaks (DSBs), potentially lethal lesions. HR takes place in the late S-G2 phase of the cell cycle and involves the generation of a single-stranded region of DNA, followed by strand invasion, formation of a Holliday junction, DNA synthesis using the intact strand as a template, branch migration and resolution. It is investigated that RecA/Rad51 family proteins play a central role. The breast cancer susceptibility protein Brca2 and the RecQ helicase BLM (Bloom syndrome mutated) are tumor suppressors that maintain genome integrity, at least in part, through HR.

Genes
* recJ-1 (CYA_1120): single-stranded-DNA-specific exonuclease RecJ [K07462; EC 3.1.-.-]
* recJ-2 (CYA_2826): single-stranded-DNA-specific exonuclease RecJ [K07462; EC 3.1.-.-]
* CYA_2389: putative single-strand binding protein [K03111]
* CYA_2876: putative single-strand binding protein [K03111]
* recF (CYA_2022): DNA replication and repair protein RecF [K03629]
* recO (CYA_1394): DNA repair protein RecO [K03584]
* recR (CYA_1368): recombination protein RecR [K06187]
* recA (CYA_1092): recA protein [K03553]
* ruvA (CYA_0490): Holliday junction DNA helicase RuvA [K03550]
* ruvB-1 (CYA_1812): Holliday junction DNA helicase RuvB [K03551; EC 5.6.2.4]
* ruvB-2 (CYA_1850): Holliday junction DNA helicase RuvB [K03551; EC 5.6.2.4]
* ruvC (CYA_1905): crossover junction endodeoxyribonuclease RuvC [K01159; EC 3.1.21.10]
* recG (CYA_2013): ATP-dependent DNA helicase RecG [K03655; EC 5.6.2.4]
* dnaE (CYA_0057): DNA polymerase III, alpha subunit [K02337; EC 2.7.7.7]
* dnaN (CYA_1647): DNA polymerase III, beta subunit [K02338; EC 2.7.7.7]
* dnaX (CYA_0563): DNA polymerase III, subunits gamma and tau [K02343; EC 2.7.7.7]
* holA (CYA_1511): DNA polymerase III, delta subunit [K02340; EC 2.7.7.7]
* holB (CYA_1270): DNA polymerase III, delta' subunit [K02341; EC 2.7.7.7]
* priA (CYA_1466): primosomal protein N' [K04066; EC 5.6.2.4]
